Toluene degradation in Yersinia pestis bv. Antiqua (strain Nepal516)
Subsystem of Path2Models BMID000000141375, a genome-scale metabolic model of Yersinia pestis bv. Antiqua (strain Nepal516). It holds 4 reactions and 3 genes.
The model assigns no subsystems; reactions are grouped by the KEGG pathway of their KEGG reaction, so a group may be only a fragment of its pathway. Arrows are two-way because the pipeline did not curate directions.

1. dienelactone hydrolase (MNXR58015_i), EC 3.1.1.45
   H2O + 3-Chloro-2-methyldienelactone <=> H(+) + 3-chloro-2-methyl-maleylacetate  (intracellular)
   Genes: YPN_0177

2. dienelactone hydrolase (MNXR10797_i), EC 3.1.1.-, 3.1.1.45
   H2O + 2-chloro-5-methyl-dienelactone <=> H(+) + 2-chloro-5-methyl-maleylacetate  (intracellular)
   Genes: YPN_0177

3. Toluene,NADPH:oxogen oxidoreductase (3-hydroxylating) (MNXR15357_i), EC 1.14.13.-
   H2O + 3-phenylphenol + NADP(+) <=> H(+) + dioxygen + NADPH + toluene  (intracellular)
   Genes: YPN_2877

4. toluene,NADH:oxygen oxidoreductase (1,2-hydroxylating) (MNXR7592_i), EC 1.14.12.11
   H(+) + NADH(2-) + dioxygen + toluene <=> toluene-cis-1,2-dihydrodiol + NAD(+)  (intracellular)
   Genes: YPN_3125

Genes: YPN_3125, YPN_0177, YPN_2877